I49 (AGStecher/OMM12-Resource): long-chain fatty acid activation
Organism: Limosilactobacillus reuteri
33 reactions and 1 gene.

reaction | equation | compartment | EC | gene rule | PMID
Butanoate:CoA ligase (AMP-forming) | ATP + CoA + Butyrate -> PPi + H+ + AMP + Butyryl-CoA | cytosol | 6.2.1.2, 6.2.1.3 | QQR14803_1 | -
Palmitate:CoA ligase (AMP-forming) | ATP + CoA + Palmitate -> PPi + H+ + AMP + Palmitoyl-CoA | cytosol | 6.2.1.2, 6.2.1.3 | QQR14803_1 | -
FACOAL140(ISO) | ATP + CoA + fa1 -> PPi + AMP + fa1coa | cytosol | 6.2.1.2, 6.2.1.3 | QQR14803_1 | -
FACOAL150(anteiso) | ATP + CoA + fa4 -> PPi + AMP + fa4coa | cytosol | 6.2.1.2, 6.2.1.3 | QQR14803_1 | -
FACOAL150(ISO) | ATP + CoA + fa3 -> PPi + AMP + fa3coa | cytosol | 6.2.1.2, 6.2.1.3 | QQR14803_1 | -
FACOAL160(ISO) | ATP + CoA + fa6 -> PPi + AMP + fa6coa | cytosol | 6.2.1.2, 6.2.1.3 | QQR14803_1 | -
FACOAL170(anteiso) | ATP + CoA + fa12 -> PPi + AMP + fa12coa | cytosol | 6.2.1.2, 6.2.1.3 | QQR14803_1 | -
FACOAL170(ISO) | ATP + CoA + fa11 -> PPi + AMP + fa11coa | cytosol | 6.2.1.2, 6.2.1.3 | QQR14803_1 | -
acyl-coenzyme A ligase | ATP + CoA + Myristic acid -> PPi + H+ + AMP + Myristoyl-CoA | cytosol | 6.2.1.2, 6.2.1.3 | QQR14803_1 | -
fatty-acid-CoA ligase (decanoate transport via vectoral Co-A coupling) | ATP [cytosol] + CoA [cytosol] + H+ [extracellular space] + Decanoate [extracellular space] -> PPi [cytosol] + 2 H+ [cytosol] + AMP [cytosol] + Decanoyl-CoA [cytosol] | several | 6.2.1.2, 6.2.1.3 | QQR14803_1 | -
fatty-acid-CoA ligase (dodecanoate transport via vectoral Co-A coupling) | ATP [cytosol] + CoA [cytosol] + H+ [extracellular space] + ddca [extracellular space] -> PPi [cytosol] + 2 H+ [cytosol] + AMP [cytosol] + Lauroyl-CoA [cytosol] | several | 6.2.1.2, 6.2.1.3 | QQR14803_1 | -
fatty-acid-CoA ligase (tetradecanoate transport via vectoral Co-A coupling) | ATP [cytosol] + CoA [cytosol] + H+ [extracellular space] + Myristic acid [extracellular space] -> PPi [cytosol] + 2 H+ [cytosol] + AMP [cytosol] + Myristoyl-CoA [cytosol] | several | 6.2.1.2, 6.2.1.3 | QQR14803_1 | -
fatty-acid-CoA ligase (tetradecenoate transport via vectoral Co-A coupling) | ATP [cytosol] + CoA [cytosol] + H+ [extracellular space] + tetradecenoate [extracellular space] -> PPi [cytosol] + H+ [cytosol] + AMP [cytosol] + Tetradecenoyl-CoA [cytosol] | several | 6.2.1.2, 6.2.1.3 | QQR14803_1 | -
fatty-acid-CoA ligase (hexadecanoate transport via vectoral Co-A coupling) | ATP [cytosol] + CoA [cytosol] + H+ [extracellular space] + Palmitate [extracellular space] -> PPi [cytosol] + 2 H+ [cytosol] + AMP [cytosol] + Palmitoyl-CoA [cytosol] | several | 6.2.1.2, 6.2.1.3 | QQR14803_1 | -
fatty-acid-CoA ligase (hexadecenoate transport via vectoral Co-A coupling) | ATP [cytosol] + CoA [cytosol] + H+ [extracellular space] + hexadecenoate [extracellular space] -> PPi [cytosol] + H+ [cytosol] + AMP [cytosol] + Hexadecenoyl-CoA [cytosol] | several | 6.2.1.2, 6.2.1.3 | QQR14803_1 | -
fatty-acid-CoA ligase (octadecanoate transport via vectoral Co-A coupling) | ATP [cytosol] + CoA [cytosol] + H+ [extracellular space] + ocdca [extracellular space] -> PPi [cytosol] + 2 H+ [cytosol] + AMP [cytosol] + strcoa [cytosol] | several | 6.2.1.2, 6.2.1.3 | QQR14803_1 | -
fatty-acid-CoA ligase (octadecenoate transport via vectoral Co-A coupling) | ATP [cytosol] + CoA [cytosol] + H+ [extracellular space] + octadecenoate [extracellular space] -> PPi [cytosol] + H+ [cytosol] + AMP [cytosol] + Octadecenoyl-CoA [cytosol] | several | 6.2.1.2, 6.2.1.3 | QQR14803_1 | -
fatty-acid-CoA ligase (hexanoate transport via vectoral Co-A coupling) | ATP [cytosol] + CoA [cytosol] + H+ [extracellular space] + Hexanoate [extracellular space] -> PPi [cytosol] + 2 H+ [cytosol] + AMP [cytosol] + Hexanoyl-CoA [cytosol] | several | 6.2.1.2, 6.2.1.3 | QQR14803_1 | -
fatty-acid-CoA ligase (octanoate transport via vectoral Co-A coupling) | ATP [cytosol] + CoA [cytosol] + H+ [extracellular space] + octanoate [extracellular space] -> PPi [cytosol] + 2 H+ [cytosol] + AMP [cytosol] + Octanoyl-CoA [cytosol] | several | 6.2.1.2, 6.2.1.3 | QQR14803_1 | -
octanoyl-CoA ligase | ATP + CoA + octanoate -> PPi + H+ + AMP + Octanoyl-CoA | cytosol | 6.2.1.2, 6.2.1.3 | QQR14803_1 | -
fatty-acid--CoA ligase (octadecynoate) | ATP + CoA + octadecynoate -> PPi + AMP + Octadecynoyl-CoA | cytosol | 6.2.1.2, 6.2.1.3 | QQR14803_1 | -
acyl-coenzyme A ligase | ATP + CoA + ocdca -> PPi + H+ + AMP + strcoa | cytosol | 6.2.1.2, 6.2.1.3 | QQR14803_1 | -
acyl-coenzyme A ligase | ATP + CoA + ddca -> PPi + H+ + AMP + Lauroyl-CoA | cytosol | 6.2.1.2, 6.2.1.3 | QQR14803_1 | -
fatty-acid--CoA ligase (decanoate), peroxisomal | ATP + CoA + Decanoate -> PPi + H+ + AMP + Decanoyl-CoA | cytosol | 6.2.1.2, 6.2.1.3 | QQR14803_1 | -
fatty-acid--CoA ligase (Iso-C16:1) | ATP + CoA + Fatty acid (Iso-C16:1) <-> PPi + H+ + AMP + Iso-C16:1 CoA | cytosol | 6.2.1.2, 6.2.1.3 | QQR14803_1 | -
fatty-acid--CoA ligase (anteiso-C17:1) | ATP + CoA + Fatty acid (Anteiso-C17:1) <-> PPi + H+ + AMP + Anteiso-C17:1 CoA | cytosol | 6.2.1.2, 6.2.1.3 | QQR14803_1 | -
fatty-acid--CoA ligase (Iso-C17:1) | ATP + CoA + Fatty acid (Iso-C17:1) <-> PPi + H+ + AMP + Iso-C17:1 CoA | cytosol | 6.2.1.2, 6.2.1.3 | QQR14803_1 | -
fatty-acid--CoA ligase (Iso-C14:0) | ATP + CoA + fa1 -> PPi + AMP + Iso-C14:0 CoA | cytosol | 6.2.1.2, 6.2.1.3 | QQR14803_1 | -
fatty-acid--CoA ligase (anteiso-C15:0) | ATP + CoA + fa4 -> PPi + AMP + Anteiso-C15:0 CoA | cytosol | 6.2.1.2, 6.2.1.3 | QQR14803_1 | -
fatty-acid--CoA ligase (Iso-C15:0) | ATP + CoA + fa3 -> PPi + AMP + Iso-C15:0 CoA | cytosol | 6.2.1.2, 6.2.1.3 | QQR14803_1 | -
fatty-acid--CoA ligase (Iso-C16:0) | ATP + CoA + fa6 -> PPi + AMP + Iso-C16:0 CoA | cytosol | 6.2.1.2, 6.2.1.3 | QQR14803_1 | -
fatty-acid--CoA ligase (Iso-C17:0) | ATP + CoA + fa11 -> PPi + AMP + Iso-C17:0 CoA | cytosol | 6.2.1.2, 6.2.1.3 | QQR14803_1 | -
acyl coa transferase (c18:1(c9)) | ATP + CoA + Oleate -> PPi + H+ + AMP + cis-octadec-9-enoyl-coa | cytosol | 6.2.1.2, 6.2.1.3 | QQR14803_1 | -